# Histidine metabolism - Streptococcus salivarius 57.I
KEGG pathway stf00340
Organism: Streptococcus salivarius 57.I (Prokaryotes > Bacteria > Bacilli > Streptococcus)
The steps and any description are KEGG's general ones. This genome's genes are matched to them by orthology.
Class: Metabolism > Amino acid metabolism

Histidine biosynthesis, PRPP => histidine (module M00026, complete in this genome):
1. 5-Phospho-alpha-D-ribose 1-diphosphate <=> 1-(5-Phospho-D-ribosyl)-ATP. 1-(5-Phospho-D-ribosyl)-ATP + Diphosphate <=> ATP + 5-Phospho-alpha-D-ribose 1-diphosphate (R01071, EC 2.4.2.17). Catalysed by ATP phosphoribosyltransferase: hisG (Ssal_01323); ATP phosphoribosyltransferase regulatory subunit: hisZ (Ssal_01324).
2. 1-(5-Phospho-D-ribosyl)-ATP => Phosphoribosyl-AMP. 1-(5-Phospho-D-ribosyl)-ATP + H2O <=> Phosphoribosyl-AMP + Diphosphate (R04035, EC 3.6.1.31). Catalysed by phosphoribosyl-ATP pyrophosphohydrolase: hisE (Ssal_01315).
3. Phosphoribosyl-AMP => 5-(5-Phospho-D-ribosylaminoformimino)-1-(5-phosphoribosyl)-imidazole-4-carboxamide. Phosphoribosyl-AMP + H2O <=> 5-(5-Phospho-D-ribosylaminoformimino)-1-(5-phosphoribosyl)-imidazole-4-carboxamide (R04037, EC 3.5.4.19). Catalysed by phosphoribosyl-AMP cyclohydrolase: hisIE (Ssal_01317).
4. 5-(5-Phospho-D-ribosylaminoformimino)-1-(5-phosphoribosyl)-imidazole-4-carboxamide <=> N-(5'-Phospho-D-1'-ribulosylformimino)-5-amino-1-(5''-phospho-D-ribosyl)-4-imidazolecarboxamide (R04640, EC 5.3.1.16). Catalysed by phosphoribosylformimino-5-aminoimidazole carboxamide ribotide isomerase: hisA (Ssal_01319).
5. N-(5'-Phospho-D-1'-ribulosylformimino)-5-amino-1-(5''-phospho-D-ribosyl)-4-imidazolecarboxamide => D-erythro-1-(Imidazol-4-yl)glycerol 3-phosphate. N-(5'-Phospho-D-1'-ribulosylformimino)-5-amino-1-(5''-phospho-D-ribosyl)-4-imidazolecarboxamide + L-Glutamine <=> D-erythro-1-(Imidazol-4-yl)glycerol 3-phosphate + 1-(5'-Phosphoribosyl)-5-amino-4-imidazolecarboxamide + L-Glutamate (R04558, EC 4.3.2.10). Catalysed by imidazole glycerol-phosphate synthase subunit HisF: hisF (Ssal_01318); imidazole glycerol-phosphate synthase subunit HisH: hisH (Ssal_01320).
6. D-erythro-1-(Imidazol-4-yl)glycerol 3-phosphate => 3-(Imidazol-4-yl)-2-oxopropyl phosphate. D-erythro-1-(Imidazol-4-yl)glycerol 3-phosphate <=> 3-(Imidazol-4-yl)-2-oxopropyl phosphate + H2O (R03457, EC 4.2.1.19). Catalysed by imidazoleglycerol-phosphate dehydratase: hisB (Ssal_01321).
7. 3-(Imidazol-4-yl)-2-oxopropyl phosphate <=> L-Histidinol phosphate. L-Histidinol phosphate + 2-Oxoglutarate <=> 3-(Imidazol-4-yl)-2-oxopropyl phosphate + L-Glutamate (R03243, EC 2.6.1.9). Catalysed by histidinol-phosphate aminotransferase: hisC (Ssal_01325).
8. L-Histidinol phosphate => L-Histidinol. L-Histidinol phosphate + H2O <=> L-Histidinol + Orthophosphate (R03013, EC 3.1.3.15). Catalysed by histidinol-phosphatase (PHP family): Ssal_01328.
9. L-Histidinol => L-Histidinal. L-Histidinol + NAD+ <=> L-Histidinal + NADH + H+ (R03012, EC 1.1.1.23). Catalysed by histidinol dehydrogenase: hisD (Ssal_01322).
10. L-Histidinal => L-Histidine. L-Histidinal + H2O + NAD+ <=> L-Histidine + NADH + H+ (R01163, EC 1.1.1.23). Catalysed by histidinol dehydrogenase: hisD.

Modules complete in this genome:
  Histidine biosynthesis, PRPP => histidine (M00026)
